EMBL GEMs Corynebacterium efficiens YS 314: Inorganic Ion Transport and Metabolism
Organism: Corynebacterium efficiens YS 314
36 reactions and 14 genes.
The model file names no subsystems; reactions are grouped by the subsystem or pathway that their identifiers have in BiGG, VMH, KEGG or MetaCyc, so a group may be only a fragment of its pathway.

reaction | equation | compartment | EC | gene rule | PMID
CA2t3pp: Calcium (Ca+2) transport out via proton antiport (periplasm) | Calcium [cytosol] + H+ [periplasm] => H+ [cytosol] + Calcium [periplasm] | several | - | WP_006769901.1 | -
CAt6pp: Calcium / sodium antiporter (1:1) | Calcium [cytosol] + Sodium [periplasm] <=> Sodium [cytosol] + Calcium [periplasm] | several | - | WP_006770312.1 | -
CU1Opp: Cuprous Oxidase (Cu+1) | 4 Cu+ + 4 H+ + O2 => 4 Cu2+ + 2 H2O | periplasm | 1.16.3 | WP_035109876.1 | -
CU2tpp: Copper transport in via permease (no H+) | Cu2+ [periplasm] => Cu2+ [cytosol] | several | - | WP_011075511.1 | -
CU2abcpp: Copper (Cu+2) ABC transporter (periplasm) | ATP [cytosol] + Cu2+ [cytosol] + H2O [cytosol] => ADP [cytosol] + H+ [cytosol] + Phosphate [cytosol] + Cu2+ [periplasm] | several | 3.6.3.4 | WP_006770489.1 | -
ENTERES: Enterochelin Esterase | Enterochelin + 3 H2O => 3 2,3-dihydroxybenzoylserine + 3 H+ | cytosol | 3.1.1 | WP_006768377.1 | -
ENTERGLCT1: Glycosyl transferase | Enterochelin + UDPglucose => H+ + UDP + Enterobactin monoglycosylated | cytosol | - | - | -
ENTERGLCT2: Glycosyl transferase | UDPglucose + Enterobactin monoglycosylated => H+ + UDP + Salmochelin-S4 | cytosol | - | - | -
FE2abcpp: Iron (II) transport via ABC system (periplasm) | ATP [cytosol] + H2O [cytosol] + Fe2+ [periplasm] => ADP [cytosol] + Fe2+ [cytosol] + H+ [cytosol] + Phosphate [cytosol] | several | - | WP_006768270.1 | -
FE2tpp: Iron (+2) transport in via permease (no H+) | Fe2+ [periplasm] => Fe2+ [cytosol] | several | - | WP_011075511.1 | -
FEENTERtex: Enterochelin transport (secretion periplasm) | Enterochelin [periplasm] + H+ [periplasm] => H+ [cytosol] + Enterochelin [extracellular space] | several | - | - | -
FEROpp: Ferroxidase | 4 Fe2+ + 4 H+ + O2 => 4 Fe3+ + 2 H2O | periplasm | 1.16.3.1 | WP_035109876.1 | -
HG2abcpp: Mercury (Hg+2) ABC transporter (periplasm) | ATP [cytosol] + H2O [cytosol] + Hg2+ [cytosol] => ADP [cytosol] + H+ [cytosol] + Phosphate [cytosol] + Hg2+ [periplasm] | several | - | WP_006770489.1 | -
MG2uabcpp: Magnesium (Mg+2) ABC transporter (ubtake, periplasm) | ATP [cytosol] + H2O [cytosol] + Magnesium [periplasm] => ADP [cytosol] + H+ [cytosol] + Magnesium [cytosol] + Phosphate [cytosol] | several | 3.6.3.2 | WP_006768620.1 | -
NAt3pp: Sodium transport out via proton antiport (cytoplasm to periplasm) | Sodium [cytosol] + H+ [periplasm] => H+ [cytosol] + Sodium [periplasm] | several | - | WP_006769901.1 | -
NH4tpp: Ammonia reversible transport (periplasm) | Ammonium [periplasm] <=> Ammonium [cytosol] | several | - | none (spontaneous) | -
NI2abcpp: Nickle (Ni+2) ABC transporter (periplasm) | ATP [cytosol] + H2O [cytosol] + Nickel [cytosol] => ADP [cytosol] + H+ [cytosol] + Phosphate [cytosol] + Nickel [periplasm] | several | 3.6.3.24 | WP_006770489.1 | -
NI2t3pp: Nickle (Ni+2) transport out via proton antiport (periplasm) | Nickel [cytosol] + H+ [periplasm] => H+ [cytosol] + Nickel [periplasm] | several | - | WP_049783612.1 | -
NO3t7pp: Nitrate transport in via nitrite antiport (periplasm) | Nitrite [cytosol] + Nitrate [periplasm] => Nitrate [cytosol] + Nitrite [periplasm] | several | - | WP_006769258.1 | -
NOtpp: NO transport (diffusion) | Nitric oxide [periplasm] <=> Nitric oxide [cytosol] | several | - | none (spontaneous) | -
O2tpp: O2 transport via diffusion (periplasm) | O2 [periplasm] <=> O2 [cytosol] | several | - | none (spontaneous) | -
PIuabcpp: Phosphate transport via ABC system (uptake, periplasm) | ATP [cytosol] + H2O [cytosol] + Phosphate [periplasm] => ADP [cytosol] + H+ [cytosol] + 2 Phosphate [cytosol] | several | 3.6.3.27 | - | -
SALCHS4tex: Salmochelin S4 transport secretion periplasm | H+ [periplasm] + Salmochelin-S4 [periplasm] => H+ [cytosol] + Salmochelin-S4 [extracellular space] | several | - | - | -
CD2abcpp: Cadmium (Cd+2) ABC transporter (periplasm) | ATP [cytosol] + Cadmium [cytosol] + H2O [cytosol] => ADP [cytosol] + H+ [cytosol] + Phosphate [cytosol] + Cadmium [periplasm] | several | 3.6.3.46 | WP_006770489.1 | -
CD2tpp: Cadmium (+2) transport in via permease (no H+) | Cadmium [periplasm] => Cadmium [cytosol] | several | - | WP_011075511.1 | -
CD2t3pp: Cadmium (Cd+2) transport out via proton antiport (periplasm) | Cadmium [cytosol] + H+ [periplasm] => H+ [cytosol] + Cadmium [periplasm] | several | - | WP_049783612.1 | -
COBALT2abcpp: Cobalt (Co+2) ABC transporter (periplasm) | ATP [cytosol] + Co2+ [cytosol] + H2O [cytosol] => ADP [cytosol] + H+ [cytosol] + Phosphate [cytosol] + Co2+ [periplasm] | several | - | WP_006770489.1 or WP_006770491.1 | -
COBALT2tpp: Cobalt transport in via permease (no H+) | Co2+ [periplasm] => Co2+ [cytosol] | several | - | WP_011075511.1 | -
COBALT2t3pp: Cobalt (Co+2) transport out via proton antiport (periplasm) | Co2+ [cytosol] + H+ [periplasm] => H+ [cytosol] + Co2+ [periplasm] | several | - | WP_049783612.1 | -
Kt2pp: Potassium transport in via proton symport (periplasm) | H+ [periplasm] + Potassium [periplasm] => H+ [cytosol] + Potassium [cytosol] | several | - | WP_006769525.1 or WP_081462117.1 | -
Kt3pp: Potassium transport out via proton antiport (periplasm) | Potassium [cytosol] + H+ [periplasm] => H+ [cytosol] + Potassium [periplasm] | several | - | WP_006769901.1 | -
MN2t3pp: Manganese (Mn+2) transport out via proton antiport (periplasm) | Mn2+ [cytosol] + H+ [periplasm] => H+ [cytosol] + Mn2+ [periplasm] | several | - | WP_049783612.1 | -
MN2tpp: Manganese transport in via permease (no H+) | Mn2+ [periplasm] => Mn2+ [cytosol] | several | - | WP_011075511.1 | -
ZN2abcpp: Zinc (Zn+2) ABC transporter, efflux (periplasm) | ATP [cytosol] + H2O [cytosol] + Zinc [cytosol] => ADP [cytosol] + H+ [cytosol] + Phosphate [cytosol] + Zinc [periplasm] | several | 3.6.3.5 | WP_006768619.1 or WP_006770489.1 | -
ZN2tpp: Zinc transport in via permease (no H+) | Zinc [periplasm] => Zinc [cytosol] | several | - | WP_011075511.1 | -
ZN2t3pp: Zinc (Zn+2) transport out via proton antiport (periplasm) | Zinc [cytosol] + H+ [periplasm] => H+ [cytosol] + Zinc [periplasm] | several | - | WP_049783612.1 | -

Genes: WP_006769901.1, WP_006770312.1, WP_006770489.1, WP_049783612.1, WP_011075511.1, WP_006770491.1, WP_035109876.1, WP_006768377.1, WP_006768270.1, WP_006769525.1, WP_081462117.1, WP_006768620.1, WP_006769258.1, WP_006768619.1